test (arendma/Crekapp): Transport, extracellular (part 1 of 2)
Organism: an organism or community that the file does not name
199 reactions and 54 genes.

reaction | equation | compartment | EC | gene rule | PMID
CO2 transport, extracellular | CO2 [extra-organism] -> CO2 [cytosol] | several | - | - | -
H2O transport, extracellular | H2O [extra-organism] -> H2O [cytosol] | several | - | Q5VLJ9 or A0A2K3CPK8 | -
ammonia transport, extracellular | H+ [extra-organism] + Ammonium [extra-organism] -> H+ [cytosol] + Ammonium [cytosol] | several | - | A8HSA2 or Q6QBS6 or A0A2K3DWA2 or A0A2K3DW97 or A0A2K3DLL1 or A8J1H0 or A0A2K3CYM0 or A0A2K3DQF8 or Q6QBS7 | -
O2 transport in via diffusion | O2 [extra-organism] -> O2 [cytosol] | several | - | - | -
phosphate transport, extracellular | H+ [extra-organism] + Phosphate [extra-organism] -> H+ [cytosol] + Phosphate [cytosol] | several | - | Q8LP69 or A8ISD7 or Q8LP71 or A8ISD6 | -
D-lactate transport out via proton symport | H+ [cytosol] + D-Lactate [cytosol] -> H+ [extra-organism] + D-Lactate [extra-organism] | several | - | - | -
ethanol transport output via diffusion | Ethanol [cytosol] -> Ethanol [extra-organism] | several | - | - | -
ferrous iron uptake (GTP-dependent), plasma membrane | Fe2+ [extra-organism] + GTP [cytosol] + H2O [cytosol] -> Fe2+ [cytosol] + GDP [cytosol] + H+ [cytosol] + Phosphate [cytosol] | several | - | A0A2K3CVZ3 or A0A2K3DX45 | -
ferric iron uptake, plasma membrane | Fe3+ [extra-organism] -> Fe3+ [cytosol] | several | - | Q8LL16 or A0A2K3E6T3 | -
ferric iron updtake (oxidizing), plasma membrane | 4 Fe2+ [extra-organism] + 4 H+ [extra-organism] + O2 [extra-organism] -> 4 Fe3+ [cytosol] + 2 H2O [extra-organism] | several | 1.16.3.1 | A0A2K3E216 | -
formate transport out via proton symport | Formate [cytosol] + H+ [cytosol] -> Formate [extra-organism] + H+ [extra-organism] | several | - | A8HPB4 or A0A2K3DTF1 or Q6IYG4 | -
hydrogen transport | H2 [cytosol] -> H2 [extra-organism] | several | - | - | -
hco3 transport | H+ [extra-organism] + Bicarbonate [extra-organism] -> H+ [cytosol] + Bicarbonate [cytosol] | several | - | - | -
CO2 transport, extracellular (reversible) | CO2 [cytosol] -> CO2 [extra-organism] | several | - | - | -
H2O transport, extracellular (reversible) | H2O [cytosol] -> H2O [extra-organism] | several | - | Q5VLJ9 or A0A2K3CPK8 | -
ammonia transport, extracellular (reversible) | H+ [cytosol] + Ammonium [cytosol] -> H+ [extra-organism] + Ammonium [extra-organism] | several | - | A8HSA2 or Q6QBS6 or A0A2K3DWA2 or A0A2K3DW97 or A0A2K3DLL1 or A8J1H0 or A0A2K3CYM0 or A0A2K3DQF8 or Q6QBS7 | -
O2 transport in via diffusion (reversible) | O2 [cytosol] -> O2 [extra-organism] | several | - | - | -
phosphate transport, extracellular (reversible) | H+ [cytosol] + Phosphate [cytosol] -> H+ [extra-organism] + Phosphate [extra-organism] | several | - | Q8LP69 or A8ISD7 or Q8LP71 or A8ISD6 | -
H+-ATPase (arm) | ATP + H2O -> pmet_HATPase | cytosol | - | Q93Z22 or A8IFK0 or A0A2K3DWP2 | -
H+-ATPase (No1) | pmet_HATPase [cytosol] + 3.3307e-06 prot_Q93Z22 [cytosol] -> ADP [cytosol] + H+ [extra-organism] + Phosphate [cytosol] | several | - | Q93Z22 | -
H+-ATPase (No2) | pmet_HATPase [cytosol] + 3.3307e-06 prot_A8IFK0 [cytosol] -> ADP [cytosol] + H+ [extra-organism] + Phosphate [cytosol] | several | - | A8IFK0 | -
H+-ATPase (No3) | pmet_HATPase [cytosol] + 3.3307e-06 prot_A0A2K3DWP2 [cytosol] -> ADP [cytosol] + H+ [extra-organism] + Phosphate [cytosol] | several | - | A0A2K3DWP2 | -
Aminophospholipid translocase (pail18111Z160), extracellular (arm) | ATP + H2O + 1-Phosphatidyl-D-myo-inositol (1-(11Z)-octadecenoyl,2-hexadecanoyl, 18:1(11Z)/16:0) -> pmet_PAIL18111Z160t | cytosol | - | A0A2K3D560 or A0A2K3D566 or A0A2K3CT80 or A0A2K3CT86 | -
Aminophospholipid translocase (pail18111Z160), extracellular (No1) | pmet_PAIL18111Z160t [cytosol] + 3.3307e-06 prot_A0A2K3D560 [cytosol] -> ADP [cytosol] + H+ [cytosol] + 1-Phosphatidyl-D-myo-inositol (1-(11Z)-octadecenoyl,2-hexadecanoyl, 18:1(11Z)/16:0) [extra-organism] + Phosphate [cytosol] | several | - | A0A2K3D560 | -
Aminophospholipid translocase (pail18111Z160), extracellular (No2) | pmet_PAIL18111Z160t [cytosol] + 3.3307e-06 prot_A0A2K3D566 [cytosol] -> ADP [cytosol] + H+ [cytosol] + 1-Phosphatidyl-D-myo-inositol (1-(11Z)-octadecenoyl,2-hexadecanoyl, 18:1(11Z)/16:0) [extra-organism] + Phosphate [cytosol] | several | - | A0A2K3D566 | -
Aminophospholipid translocase (pail18111Z160), extracellular (No3) | pmet_PAIL18111Z160t [cytosol] + 3.3307e-06 prot_A0A2K3CT80 [cytosol] -> ADP [cytosol] + H+ [cytosol] + 1-Phosphatidyl-D-myo-inositol (1-(11Z)-octadecenoyl,2-hexadecanoyl, 18:1(11Z)/16:0) [extra-organism] + Phosphate [cytosol] | several | - | A0A2K3CT80 | -
Aminophospholipid translocase (pail18111Z160), extracellular (No4) | pmet_PAIL18111Z160t [cytosol] + 3.3307e-06 prot_A0A2K3CT86 [cytosol] -> ADP [cytosol] + H+ [cytosol] + 1-Phosphatidyl-D-myo-inositol (1-(11Z)-octadecenoyl,2-hexadecanoyl, 18:1(11Z)/16:0) [extra-organism] + Phosphate [cytosol] | several | - | A0A2K3CT86 | -
Aminophospholipid translocase (pail1819Z160), extracellular (arm) | ATP + H2O + 1-Phosphatidyl-D-myo-inositol (1-(9Z)-octadecenoyl,2-hexadecanoyl, 18:1(9Z)/16:0) -> pmet_PAIL1819Z160t | cytosol | - | A0A2K3D560 or A0A2K3D566 or A0A2K3CT80 or A0A2K3CT86 | -
Aminophospholipid translocase (pail1819Z160), extracellular (No1) | 3.3307e-06 prot_A0A2K3D560 [cytosol] + pmet_PAIL1819Z160t [cytosol] -> ADP [cytosol] + H+ [cytosol] + 1-Phosphatidyl-D-myo-inositol (1-(9Z)-octadecenoyl,2-hexadecanoyl, 18:1(9Z)/16:0) [extra-organism] + Phosphate [cytosol] | several | - | A0A2K3D560 | -
Aminophospholipid translocase (pail1819Z160), extracellular (No2) | 3.3307e-06 prot_A0A2K3D566 [cytosol] + pmet_PAIL1819Z160t [cytosol] -> ADP [cytosol] + H+ [cytosol] + 1-Phosphatidyl-D-myo-inositol (1-(9Z)-octadecenoyl,2-hexadecanoyl, 18:1(9Z)/16:0) [extra-organism] + Phosphate [cytosol] | several | - | A0A2K3D566 | -
Aminophospholipid translocase (pail1819Z160), extracellular (No3) | 3.3307e-06 prot_A0A2K3CT80 [cytosol] + pmet_PAIL1819Z160t [cytosol] -> ADP [cytosol] + H+ [cytosol] + 1-Phosphatidyl-D-myo-inositol (1-(9Z)-octadecenoyl,2-hexadecanoyl, 18:1(9Z)/16:0) [extra-organism] + Phosphate [cytosol] | several | - | A0A2K3CT80 | -
Aminophospholipid translocase (pail1819Z160), extracellular (No4) | 3.3307e-06 prot_A0A2K3CT86 [cytosol] + pmet_PAIL1819Z160t [cytosol] -> ADP [cytosol] + H+ [cytosol] + 1-Phosphatidyl-D-myo-inositol (1-(9Z)-octadecenoyl,2-hexadecanoyl, 18:1(9Z)/16:0) [extra-organism] + Phosphate [cytosol] | several | - | A0A2K3CT86 | -
Aminophospholipid translocase (pe1801819Z), extracellular (arm) | ATP + H2O + phosphatidylethanolamine (18:0/18:1(9Z)) -> pmet_PE1801819Zt | cytosol | - | A0A2K3D560 or A0A2K3D566 or A0A2K3CT80 or A0A2K3CT86 | -
Aminophospholipid translocase (pe1801819Z), extracellular (No1) | 3.3307e-06 prot_A0A2K3D560 [cytosol] + pmet_PE1801819Zt [cytosol] -> ADP [cytosol] + H+ [cytosol] + phosphatidylethanolamine (18:0/18:1(9Z)) [extra-organism] + Phosphate [cytosol] | several | - | A0A2K3D560 | -
Aminophospholipid translocase (pe1801819Z), extracellular (No2) | 3.3307e-06 prot_A0A2K3D566 [cytosol] + pmet_PE1801819Zt [cytosol] -> ADP [cytosol] + H+ [cytosol] + phosphatidylethanolamine (18:0/18:1(9Z)) [extra-organism] + Phosphate [cytosol] | several | - | A0A2K3D566 | -
Aminophospholipid translocase (pe1801819Z), extracellular (No3) | 3.3307e-06 prot_A0A2K3CT80 [cytosol] + pmet_PE1801819Zt [cytosol] -> ADP [cytosol] + H+ [cytosol] + phosphatidylethanolamine (18:0/18:1(9Z)) [extra-organism] + Phosphate [cytosol] | several | - | A0A2K3CT80 | -
Aminophospholipid translocase (pe1801819Z), extracellular (No4) | 3.3307e-06 prot_A0A2K3CT86 [cytosol] + pmet_PE1801819Zt [cytosol] -> ADP [cytosol] + H+ [cytosol] + phosphatidylethanolamine (18:0/18:1(9Z)) [extra-organism] + Phosphate [cytosol] | several | - | A0A2K3CT86 | -
Aminophospholipid translocase (pe1801829Z12Z), extracellular (arm) | ATP + H2O + phosphatidylethanolamine (18:0/18:2(9Z,12Z)) -> pmet_PE1801829Z12Zt | cytosol | - | A0A2K3D560 or A0A2K3D566 or A0A2K3CT80 or A0A2K3CT86 | -
Aminophospholipid translocase (pe1801829Z12Z), extracellular (No1) | 3.3307e-06 prot_A0A2K3D560 [cytosol] + pmet_PE1801829Z12Zt [cytosol] -> ADP [cytosol] + H+ [cytosol] + phosphatidylethanolamine (18:0/18:2(9Z,12Z)) [extra-organism] + Phosphate [cytosol] | several | - | A0A2K3D560 | -
Aminophospholipid translocase (pe1801829Z12Z), extracellular (No2) | 3.3307e-06 prot_A0A2K3D566 [cytosol] + pmet_PE1801829Z12Zt [cytosol] -> ADP [cytosol] + H+ [cytosol] + phosphatidylethanolamine (18:0/18:2(9Z,12Z)) [extra-organism] + Phosphate [cytosol] | several | - | A0A2K3D566 | -
Aminophospholipid translocase (pe1801829Z12Z), extracellular (No3) | 3.3307e-06 prot_A0A2K3CT80 [cytosol] + pmet_PE1801829Z12Zt [cytosol] -> ADP [cytosol] + H+ [cytosol] + phosphatidylethanolamine (18:0/18:2(9Z,12Z)) [extra-organism] + Phosphate [cytosol] | several | - | A0A2K3CT80 | -
Aminophospholipid translocase (pe1801829Z12Z), extracellular (No4) | 3.3307e-06 prot_A0A2K3CT86 [cytosol] + pmet_PE1801829Z12Zt [cytosol] -> ADP [cytosol] + H+ [cytosol] + phosphatidylethanolamine (18:0/18:2(9Z,12Z)) [extra-organism] + Phosphate [cytosol] | several | - | A0A2K3CT86 | -
Aminophospholipid translocase (pe1801835Z9Z12Z), extracellular (arm) | ATP + H2O + phosphatidylethanolamine (18:0/18:3(5Z,9Z,12Z)) -> pmet_PE1801835Z9Z12Zt | cytosol | - | A0A2K3D560 or A0A2K3D566 or A0A2K3CT80 or A0A2K3CT86 | -
Aminophospholipid translocase (pe1801835Z9Z12Z), extracellular (No1) | 3.3307e-06 prot_A0A2K3D560 [cytosol] + pmet_PE1801835Z9Z12Zt [cytosol] -> ADP [cytosol] + H+ [cytosol] + phosphatidylethanolamine (18:0/18:3(5Z,9Z,12Z)) [extra-organism] + Phosphate [cytosol] | several | - | A0A2K3D560 | -
Aminophospholipid translocase (pe1801835Z9Z12Z), extracellular (No2) | 3.3307e-06 prot_A0A2K3D566 [cytosol] + pmet_PE1801835Z9Z12Zt [cytosol] -> ADP [cytosol] + H+ [cytosol] + phosphatidylethanolamine (18:0/18:3(5Z,9Z,12Z)) [extra-organism] + Phosphate [cytosol] | several | - | A0A2K3D566 | -
Aminophospholipid translocase (pe1801835Z9Z12Z), extracellular (No3) | 3.3307e-06 prot_A0A2K3CT80 [cytosol] + pmet_PE1801835Z9Z12Zt [cytosol] -> ADP [cytosol] + H+ [cytosol] + phosphatidylethanolamine (18:0/18:3(5Z,9Z,12Z)) [extra-organism] + Phosphate [cytosol] | several | - | A0A2K3CT80 | -
Aminophospholipid translocase (pe1801835Z9Z12Z), extracellular (No4) | 3.3307e-06 prot_A0A2K3CT86 [cytosol] + pmet_PE1801835Z9Z12Zt [cytosol] -> ADP [cytosol] + H+ [cytosol] + phosphatidylethanolamine (18:0/18:3(5Z,9Z,12Z)) [extra-organism] + Phosphate [cytosol] | several | - | A0A2K3CT86 | -
Aminophospholipid translocase (pe1801845Z9Z12Z15Z), extracellular (arm) | ATP + H2O + phosphatidylethanolamine (18:0/18:4(5Z,9Z,12Z,15Z)) -> pmet_PE1801845Z9Z12Z15Zt | cytosol | - | A0A2K3D560 or A0A2K3D566 or A0A2K3CT80 or A0A2K3CT86 | -
Aminophospholipid translocase (pe1801845Z9Z12Z15Z), extracellular (No1) | 3.3307e-06 prot_A0A2K3D560 [cytosol] + pmet_PE1801845Z9Z12Z15Zt [cytosol] -> ADP [cytosol] + H+ [cytosol] + phosphatidylethanolamine (18:0/18:4(5Z,9Z,12Z,15Z)) [extra-organism] + Phosphate [cytosol] | several | - | A0A2K3D560 | -
Aminophospholipid translocase (pe1801845Z9Z12Z15Z), extracellular (No2) | 3.3307e-06 prot_A0A2K3D566 [cytosol] + pmet_PE1801845Z9Z12Z15Zt [cytosol] -> ADP [cytosol] + H+ [cytosol] + phosphatidylethanolamine (18:0/18:4(5Z,9Z,12Z,15Z)) [extra-organism] + Phosphate [cytosol] | several | - | A0A2K3D566 | -
Aminophospholipid translocase (pe1801845Z9Z12Z15Z), extracellular (No3) | 3.3307e-06 prot_A0A2K3CT80 [cytosol] + pmet_PE1801845Z9Z12Z15Zt [cytosol] -> ADP [cytosol] + H+ [cytosol] + phosphatidylethanolamine (18:0/18:4(5Z,9Z,12Z,15Z)) [extra-organism] + Phosphate [cytosol] | several | - | A0A2K3CT80 | -
Aminophospholipid translocase (pe1801845Z9Z12Z15Z), extracellular (No4) | 3.3307e-06 prot_A0A2K3CT86 [cytosol] + pmet_PE1801845Z9Z12Z15Zt [cytosol] -> ADP [cytosol] + H+ [cytosol] + phosphatidylethanolamine (18:0/18:4(5Z,9Z,12Z,15Z)) [extra-organism] + Phosphate [cytosol] | several | - | A0A2K3CT86 | -
Aminophospholipid translocase (pe18111Z1819Z), extracellular (arm) | ATP + H2O + phosphatidylethanolamine (18:1(11Z)/18:1(9Z)) -> pmet_PE18111Z1819Zt | cytosol | - | A0A2K3D560 or A0A2K3D566 or A0A2K3CT80 or A0A2K3CT86 | -
Aminophospholipid translocase (pe18111Z1819Z), extracellular (No1) | 3.3307e-06 prot_A0A2K3D560 [cytosol] + pmet_PE18111Z1819Zt [cytosol] -> ADP [cytosol] + H+ [cytosol] + phosphatidylethanolamine (18:1(11Z)/18:1(9Z)) [extra-organism] + Phosphate [cytosol] | several | - | A0A2K3D560 | -
Aminophospholipid translocase (pe18111Z1819Z), extracellular (No2) | 3.3307e-06 prot_A0A2K3D566 [cytosol] + pmet_PE18111Z1819Zt [cytosol] -> ADP [cytosol] + H+ [cytosol] + phosphatidylethanolamine (18:1(11Z)/18:1(9Z)) [extra-organism] + Phosphate [cytosol] | several | - | A0A2K3D566 | -
Aminophospholipid translocase (pe18111Z1819Z), extracellular (No3) | 3.3307e-06 prot_A0A2K3CT80 [cytosol] + pmet_PE18111Z1819Zt [cytosol] -> ADP [cytosol] + H+ [cytosol] + phosphatidylethanolamine (18:1(11Z)/18:1(9Z)) [extra-organism] + Phosphate [cytosol] | several | - | A0A2K3CT80 | -
Aminophospholipid translocase (pe18111Z1819Z), extracellular (No4) | 3.3307e-06 prot_A0A2K3CT86 [cytosol] + pmet_PE18111Z1819Zt [cytosol] -> ADP [cytosol] + H+ [cytosol] + phosphatidylethanolamine (18:1(11Z)/18:1(9Z)) [extra-organism] + Phosphate [cytosol] | several | - | A0A2K3CT86 | -
Aminophospholipid translocase (pe18111Z1829Z12Z), extracellular (arm) | ATP + H2O + phosphatidylethanolamine (18:1(11Z)/18:2(9Z,12Z)) -> pmet_PE18111Z1829Z12Zt | cytosol | - | A0A2K3D560 or A0A2K3D566 or A0A2K3CT80 or A0A2K3CT86 | -
Aminophospholipid translocase (pe18111Z1829Z12Z), extracellular (No1) | 3.3307e-06 prot_A0A2K3D560 [cytosol] + pmet_PE18111Z1829Z12Zt [cytosol] -> ADP [cytosol] + H+ [cytosol] + phosphatidylethanolamine (18:1(11Z)/18:2(9Z,12Z)) [extra-organism] + Phosphate [cytosol] | several | - | A0A2K3D560 | -
Aminophospholipid translocase (pe18111Z1829Z12Z), extracellular (No2) | 3.3307e-06 prot_A0A2K3D566 [cytosol] + pmet_PE18111Z1829Z12Zt [cytosol] -> ADP [cytosol] + H+ [cytosol] + phosphatidylethanolamine (18:1(11Z)/18:2(9Z,12Z)) [extra-organism] + Phosphate [cytosol] | several | - | A0A2K3D566 | -
Aminophospholipid translocase (pe18111Z1829Z12Z), extracellular (No3) | 3.3307e-06 prot_A0A2K3CT80 [cytosol] + pmet_PE18111Z1829Z12Zt [cytosol] -> ADP [cytosol] + H+ [cytosol] + phosphatidylethanolamine (18:1(11Z)/18:2(9Z,12Z)) [extra-organism] + Phosphate [cytosol] | several | - | A0A2K3CT80 | -
Aminophospholipid translocase (pe18111Z1829Z12Z), extracellular (No4) | 3.3307e-06 prot_A0A2K3CT86 [cytosol] + pmet_PE18111Z1829Z12Zt [cytosol] -> ADP [cytosol] + H+ [cytosol] + phosphatidylethanolamine (18:1(11Z)/18:2(9Z,12Z)) [extra-organism] + Phosphate [cytosol] | several | - | A0A2K3CT86 | -
Aminophospholipid translocase (pe18111Z1835Z9Z12Z), extracellular (arm) | ATP + H2O + phosphatidylethanolamine (18:1(11Z)/18:3(5Z,9Z,12Z)) -> pmet_PE18111Z1835Z9Z12Zt | cytosol | - | A0A2K3D560 or A0A2K3D566 or A0A2K3CT80 or A0A2K3CT86 | -
Aminophospholipid translocase (pe18111Z1835Z9Z12Z), extracellular (No1) | 3.3307e-06 prot_A0A2K3D560 [cytosol] + pmet_PE18111Z1835Z9Z12Zt [cytosol] -> ADP [cytosol] + H+ [cytosol] + phosphatidylethanolamine (18:1(11Z)/18:3(5Z,9Z,12Z)) [extra-organism] + Phosphate [cytosol] | several | - | A0A2K3D560 | -
Aminophospholipid translocase (pe18111Z1835Z9Z12Z), extracellular (No2) | 3.3307e-06 prot_A0A2K3D566 [cytosol] + pmet_PE18111Z1835Z9Z12Zt [cytosol] -> ADP [cytosol] + H+ [cytosol] + phosphatidylethanolamine (18:1(11Z)/18:3(5Z,9Z,12Z)) [extra-organism] + Phosphate [cytosol] | several | - | A0A2K3D566 | -
Aminophospholipid translocase (pe18111Z1835Z9Z12Z), extracellular (No3) | 3.3307e-06 prot_A0A2K3CT80 [cytosol] + pmet_PE18111Z1835Z9Z12Zt [cytosol] -> ADP [cytosol] + H+ [cytosol] + phosphatidylethanolamine (18:1(11Z)/18:3(5Z,9Z,12Z)) [extra-organism] + Phosphate [cytosol] | several | - | A0A2K3CT80 | -
Aminophospholipid translocase (pe18111Z1835Z9Z12Z), extracellular (No4) | 3.3307e-06 prot_A0A2K3CT86 [cytosol] + pmet_PE18111Z1835Z9Z12Zt [cytosol] -> ADP [cytosol] + H+ [cytosol] + phosphatidylethanolamine (18:1(11Z)/18:3(5Z,9Z,12Z)) [extra-organism] + Phosphate [cytosol] | several | - | A0A2K3CT86 | -
Aminophospholipid translocase (pe18111Z1845Z9Z12Z15Z), extracellular (arm) | ATP + H2O + phosphatidylethanolamine (18:1(11Z)/18:4(5Z,9Z,12Z,15Z)) -> pmet_PE18111Z1845Z9Z12Z15Zt | cytosol | - | A0A2K3D560 or A0A2K3D566 or A0A2K3CT80 or A0A2K3CT86 | -
Aminophospholipid translocase (pe18111Z1845Z9Z12Z15Z), extracellular (No1) | 3.3307e-06 prot_A0A2K3D560 [cytosol] + pmet_PE18111Z1845Z9Z12Z15Zt [cytosol] -> ADP [cytosol] + H+ [cytosol] + phosphatidylethanolamine (18:1(11Z)/18:4(5Z,9Z,12Z,15Z)) [extra-organism] + Phosphate [cytosol] | several | - | A0A2K3D560 | -
Aminophospholipid translocase (pe18111Z1845Z9Z12Z15Z), extracellular (No2) | 3.3307e-06 prot_A0A2K3D566 [cytosol] + pmet_PE18111Z1845Z9Z12Z15Zt [cytosol] -> ADP [cytosol] + H+ [cytosol] + phosphatidylethanolamine (18:1(11Z)/18:4(5Z,9Z,12Z,15Z)) [extra-organism] + Phosphate [cytosol] | several | - | A0A2K3D566 | -
Aminophospholipid translocase (pe18111Z1845Z9Z12Z15Z), extracellular (No3) | 3.3307e-06 prot_A0A2K3CT80 [cytosol] + pmet_PE18111Z1845Z9Z12Z15Zt [cytosol] -> ADP [cytosol] + H+ [cytosol] + phosphatidylethanolamine (18:1(11Z)/18:4(5Z,9Z,12Z,15Z)) [extra-organism] + Phosphate [cytosol] | several | - | A0A2K3CT80 | -
Aminophospholipid translocase (pe18111Z1845Z9Z12Z15Z), extracellular (No4) | 3.3307e-06 prot_A0A2K3CT86 [cytosol] + pmet_PE18111Z1845Z9Z12Z15Zt [cytosol] -> ADP [cytosol] + H+ [cytosol] + phosphatidylethanolamine (18:1(11Z)/18:4(5Z,9Z,12Z,15Z)) [extra-organism] + Phosphate [cytosol] | several | - | A0A2K3CT86 | -
Aminophospholipid translocase (pe1819Z1819Z), extracellular (arm) | ATP + H2O + phosphatidylethanolamine (18:1(9Z)/18:1(9Z)) -> pmet_PE1819Z1819Zt | cytosol | - | A0A2K3D560 or A0A2K3D566 or A0A2K3CT80 or A0A2K3CT86 | -
Aminophospholipid translocase (pe1819Z1819Z), extracellular (No1) | 3.3307e-06 prot_A0A2K3D560 [cytosol] + pmet_PE1819Z1819Zt [cytosol] -> ADP [cytosol] + H+ [cytosol] + phosphatidylethanolamine (18:1(9Z)/18:1(9Z)) [extra-organism] + Phosphate [cytosol] | several | - | A0A2K3D560 | -
Aminophospholipid translocase (pe1819Z1819Z), extracellular (No2) | 3.3307e-06 prot_A0A2K3D566 [cytosol] + pmet_PE1819Z1819Zt [cytosol] -> ADP [cytosol] + H+ [cytosol] + phosphatidylethanolamine (18:1(9Z)/18:1(9Z)) [extra-organism] + Phosphate [cytosol] | several | - | A0A2K3D566 | -
Aminophospholipid translocase (pe1819Z1819Z), extracellular (No3) | 3.3307e-06 prot_A0A2K3CT80 [cytosol] + pmet_PE1819Z1819Zt [cytosol] -> ADP [cytosol] + H+ [cytosol] + phosphatidylethanolamine (18:1(9Z)/18:1(9Z)) [extra-organism] + Phosphate [cytosol] | several | - | A0A2K3CT80 | -
Aminophospholipid translocase (pe1819Z1819Z), extracellular (No4) | 3.3307e-06 prot_A0A2K3CT86 [cytosol] + pmet_PE1819Z1819Zt [cytosol] -> ADP [cytosol] + H+ [cytosol] + phosphatidylethanolamine (18:1(9Z)/18:1(9Z)) [extra-organism] + Phosphate [cytosol] | several | - | A0A2K3CT86 | -
Aminophospholipid translocase (pe1819Z1829Z12Z), extracellular (arm) | ATP + H2O + phosphatidylethanolamine (18:1(9Z)/18:2(9Z,12Z)) -> pmet_PE1819Z1829Z12Zt | cytosol | - | A0A2K3D560 or A0A2K3D566 or A0A2K3CT80 or A0A2K3CT86 | -
Aminophospholipid translocase (pe1819Z1829Z12Z), extracellular (No1) | 3.3307e-06 prot_A0A2K3D560 [cytosol] + pmet_PE1819Z1829Z12Zt [cytosol] -> ADP [cytosol] + H+ [cytosol] + phosphatidylethanolamine (18:1(9Z)/18:2(9Z,12Z)) [extra-organism] + Phosphate [cytosol] | several | - | A0A2K3D560 | -
Aminophospholipid translocase (pe1819Z1829Z12Z), extracellular (No2) | 3.3307e-06 prot_A0A2K3D566 [cytosol] + pmet_PE1819Z1829Z12Zt [cytosol] -> ADP [cytosol] + H+ [cytosol] + phosphatidylethanolamine (18:1(9Z)/18:2(9Z,12Z)) [extra-organism] + Phosphate [cytosol] | several | - | A0A2K3D566 | -
Aminophospholipid translocase (pe1819Z1829Z12Z), extracellular (No3) | 3.3307e-06 prot_A0A2K3CT80 [cytosol] + pmet_PE1819Z1829Z12Zt [cytosol] -> ADP [cytosol] + H+ [cytosol] + phosphatidylethanolamine (18:1(9Z)/18:2(9Z,12Z)) [extra-organism] + Phosphate [cytosol] | several | - | A0A2K3CT80 | -
Aminophospholipid translocase (pe1819Z1829Z12Z), extracellular (No4) | 3.3307e-06 prot_A0A2K3CT86 [cytosol] + pmet_PE1819Z1829Z12Zt [cytosol] -> ADP [cytosol] + H+ [cytosol] + phosphatidylethanolamine (18:1(9Z)/18:2(9Z,12Z)) [extra-organism] + Phosphate [cytosol] | several | - | A0A2K3CT86 | -
Aminophospholipid translocase (pe1819Z1835Z9Z12Z), extracellular (arm) | ATP + H2O + phosphatidylethanolamine (18:1(9Z)/18:3(5Z,9Z,12Z)) -> pmet_PE1819Z1835Z9Z12Zt | cytosol | - | A0A2K3D560 or A0A2K3D566 or A0A2K3CT80 or A0A2K3CT86 | -
Aminophospholipid translocase (pe1819Z1835Z9Z12Z), extracellular (No1) | 3.3307e-06 prot_A0A2K3D560 [cytosol] + pmet_PE1819Z1835Z9Z12Zt [cytosol] -> ADP [cytosol] + H+ [cytosol] + phosphatidylethanolamine (18:1(9Z)/18:3(5Z,9Z,12Z)) [extra-organism] + Phosphate [cytosol] | several | - | A0A2K3D560 | -
Aminophospholipid translocase (pe1819Z1835Z9Z12Z), extracellular (No2) | 3.3307e-06 prot_A0A2K3D566 [cytosol] + pmet_PE1819Z1835Z9Z12Zt [cytosol] -> ADP [cytosol] + H+ [cytosol] + phosphatidylethanolamine (18:1(9Z)/18:3(5Z,9Z,12Z)) [extra-organism] + Phosphate [cytosol] | several | - | A0A2K3D566 | -
Aminophospholipid translocase (pe1819Z1835Z9Z12Z), extracellular (No3) | 3.3307e-06 prot_A0A2K3CT80 [cytosol] + pmet_PE1819Z1835Z9Z12Zt [cytosol] -> ADP [cytosol] + H+ [cytosol] + phosphatidylethanolamine (18:1(9Z)/18:3(5Z,9Z,12Z)) [extra-organism] + Phosphate [cytosol] | several | - | A0A2K3CT80 | -